naringenin biosynthesis (engineered) in Ectocarpus
Subsystem of fwgem Ectocarpus sp6 SP, a genome-scale metabolic model of Ectocarpus. It holds 3 reactions and 8 genes.

reaction | equation | compartment | EC | gene rule | PMID
4-Coumarate:CoA ligase (AMP-forming) | 4-coumarate + CoA + ATP -> (E)-4-coumaroyl-CoA + AMP + diphosphate | cytosol | - | Ecto_sp6_S_contig51_13662_1 and Ecto_sp6_S_contig15_4190_1 | -
rxn01178 | 3 H+ + 3 malonyl-CoA + (E)-4-coumaroyl-CoA -> naringenin chalcone + 3 CO2 + 4 CoA | cytosol | - | (Ecto_sp6_S_contig26_7995_1) or (Ecto_sp6_S_contig15_4059_1) or (Ecto_sp6_S_contig37_10693_1) or (Ecto_sp6_S_contig15_4059_1 and Ecto_sp6_S_contig26_7995_1 and Ecto_sp6_S_contig37_10693_1) | -
Naringenin chalcone isomerase | naringenin chalcone -> (2S)-naringenin | cytosol | - | (Ecto_sp6_S_contig33_9972_1) or (Ecto_sp6_S_contig33_9971_1) or (Ecto_sp6_S_contig33_9973_1) or (Ecto_sp6_S_contig33_9973_1 and Ecto_sp6_S_contig33_9972_1) | -